A KEGG organism pathway
Organism: Shewanella baltica OS223 (Prokaryotes > Bacteria > other Gammaproteobacteria > Shewanella)
Genes are placed on KEGG's reference pathway by orthology. The organism may not use every step.

[Reaction sequence 1]
1. 5-Phospho-alpha-D-ribose 1-diphosphate + L-Glutamine => 5-Phosphoribosylamine. 5-Phosphoribosylamine + Diphosphate + L-Glutamate <=> L-Glutamine + 5-Phospho-alpha-D-ribose 1-diphosphate + H2O (R01072, EC 2.4.2.14). Catalysed by amidophosphoribosyltransferase: Sbal223_1621.
2. 5-Phosphoribosylamine => 5'-Phosphoribosylglycinamide. ATP + 5-Phosphoribosylamine + Glycine <=> ADP + Orthophosphate + 5'-Phosphoribosylglycinamide (R04144, EC 6.3.4.13). Catalysed by phosphoribosylamine---glycine ligase: Sbal223_3841.
3. 5'-Phosphoribosylglycinamide => 5'-Phosphoribosyl-N-formylglycinamide. 10-Formyltetrahydrofolate + 5'-Phosphoribosylglycinamide <=> Tetrahydrofolate + 5'-Phosphoribosyl-N-formylglycinamide (R04325, EC 2.1.2.2). Catalysed by phosphoribosylglycinamide formyltransferase 1: Sbal223_2550. Alternatively: Formate + ATP + 5'-Phosphoribosylglycinamide <=> ADP + Orthophosphate + 5'-Phosphoribosyl-N-formylglycinamide (R06974, EC 6.3.1.21). Catalysed by phosphoribosylglycinamide formyltransferase 2: Sbal223_3300.
4. 5'-Phosphoribosyl-N-formylglycinamide => 2-(Formamido)-N1-(5'-phosphoribosyl)acetamidine. ATP + 5'-Phosphoribosyl-N-formylglycinamide + L-Glutamine + H2O <=> ADP + Orthophosphate + 2-(Formamido)-N1-(5'-phosphoribosyl)acetamidine + L-Glutamate (R04463, EC 6.3.5.3). Catalysed by phosphoribosylformylglycinamidine synthase: Sbal223_1383.
5. 2-(Formamido)-N1-(5'-phosphoribosyl)acetamidine => Aminoimidazole ribotide. ATP + 2-(Formamido)-N1-(5'-phosphoribosyl)acetamidine <=> ADP + Orthophosphate + Aminoimidazole ribotide (R04208, EC 6.3.3.1). Catalysed by phosphoribosylformylglycinamidine cyclo-ligase: Sbal223_2549.
6. Aminoimidazole ribotide => 5-Carboxyamino-1-(5-phospho-D-ribosyl)imidazole. ATP + Aminoimidazole ribotide + HCO3- <=> ADP + Orthophosphate + 5-Carboxyamino-1-(5-phospho-D-ribosyl)imidazole (R07404, EC 6.3.4.18). Catalysed by 5-(carboxyamino)imidazole ribonucleotide synthase: Sbal223_3255.
7. 5-Carboxyamino-1-(5-phospho-D-ribosyl)imidazole <=> 1-(5-Phospho-D-ribosyl)-5-amino-4-imidazolecarboxylate (R07405, EC 5.4.99.18). Catalysed by 5-(carboxyamino)imidazole ribonucleotide mutase: Sbal223_3254.
8. 1-(5-Phospho-D-ribosyl)-5-amino-4-imidazolecarboxylate <=> 1-(5'-Phosphoribosyl)-5-amino-4-(N-succinocarboxamide)-imidazole. ATP + 1-(5-Phospho-D-ribosyl)-5-amino-4-imidazolecarboxylate + L-Aspartate <=> ADP + Orthophosphate + 1-(5'-Phosphoribosyl)-5-amino-4-(N-succinocarboxamide)-imidazole (R04591, EC 6.3.2.6). Catalysed by phosphoribosylaminoimidazole-succinocarboxamide synthase: Sbal223_0555.
9. 1-(5'-Phosphoribosyl)-5-amino-4-(N-succinocarboxamide)-imidazole <=> 1-(5'-Phosphoribosyl)-5-amino-4-imidazolecarboxamide. 1-(5'-Phosphoribosyl)-5-amino-4-(N-succinocarboxamide)-imidazole <=> Fumarate + 1-(5'-Phosphoribosyl)-5-amino-4-imidazolecarboxamide (R04559, EC 4.3.2.2). Catalysed by adenylosuccinate lyase: Sbal223_1871.
10. 1-(5'-Phosphoribosyl)-5-amino-4-imidazolecarboxamide => 1-(5'-Phosphoribosyl)-5-formamido-4-imidazolecarboxamide. 10-Formyltetrahydrofolate + 1-(5'-Phosphoribosyl)-5-amino-4-imidazolecarboxamide <=> Tetrahydrofolate + 1-(5'-Phosphoribosyl)-5-formamido-4-imidazolecarboxamide (R04560, EC 2.1.2.3). Catalysed by phosphoribosylaminoimidazolecarboxamide formyltransferase / IMP cyclohydrolase: Sbal223_3840.
11. 1-(5'-Phosphoribosyl)-5-formamido-4-imidazolecarboxamide <=> IMP. IMP + H2O <=> 1-(5'-Phosphoribosyl)-5-formamido-4-imidazolecarboxamide (R01127, EC 3.5.4.10). Catalysed by phosphoribosylaminoimidazolecarboxamide formyltransferase / IMP cyclohydrolase: Sbal223_3840.

[Reaction sequence 2]
1. IMP => Xanthosine 5'-phosphate. IMP + NAD+ + H2O <=> Xanthosine 5'-phosphate + NADH + H+ (R01130, EC 1.1.1.205). Catalysed by IMP dehydrogenase: Sbal223_1379.
2. Xanthosine 5'-phosphate => GMP. ATP + Xanthosine 5'-phosphate + Ammonia <=> AMP + Diphosphate + GMP (R01230, EC 6.3.5.2). Catalysed by GMP synthase (glutamine-hydrolysing): Sbal223_1380, Sbal223_3411. Alternatively: ATP + Xanthosine 5'-phosphate + L-Glutamine + H2O <=> AMP + Diphosphate + GMP + L-Glutamate (R01231, EC 6.3.5.2). Catalysed by GMP synthase (glutamine-hydrolysing): Sbal223_1380, Sbal223_3411.
3. GMP <=> GDP. ATP + GMP <=> ADP + GDP (R00332, EC 2.7.4.8). Catalysed by guanylate kinase: Sbal223_0363.
4. GDP <=> GTP. ATP + GDP <=> ADP + GTP (R00330, EC 2.7.4.6). Catalysed by nucleoside-diphosphate kinase: Sbal223_1970.

[Reaction sequence 3]
1. IMP => N6-(1,2-Dicarboxyethyl)-AMP. GTP + IMP + L-Aspartate <=> GDP + Orthophosphate + N6-(1,2-Dicarboxyethyl)-AMP (R01135, EC 6.3.4.4). Catalysed by adenylosuccinate synthase: Sbal223_0726, Sbal223_1180.
2. N6-(1,2-Dicarboxyethyl)-AMP => AMP. N6-(1,2-Dicarboxyethyl)-AMP <=> Fumarate + AMP (R01083, EC 4.3.2.2). Catalysed by adenylosuccinate lyase: Sbal223_1871.
3. AMP <=> ADP. ATP + AMP <=> 2 ADP (R00127, EC 2.7.4.3). Catalysed by adenylate kinase: Sbal223_1800.
4. ADP <=> ATP. ATP + NDP <=> ADP + Nucleoside triphosphate (R00331, EC 2.7.4.6). Catalysed by nucleoside-diphosphate kinase: Sbal223_1970.

[Reaction sequence 4]
1. ADP => dADP. dADP + Thioredoxin disulfide + H2O <=> Thioredoxin + ADP (R02017, EC 1.17.4.1). Catalysed by ribonucleoside-diphosphate reductase alpha chain: Sbal223_2055; ribonucleoside-diphosphate reductase beta chain: Sbal223_2054.
2. dADP <=> dATP. ATP + dADP <=> ADP + dATP (R01137, EC 2.7.4.6). Catalysed by nucleoside-diphosphate kinase: Sbal223_1970.
3. New starting compound: GDP => dGDP. dGDP + Thioredoxin disulfide + H2O <=> GDP + Thioredoxin (R02019, EC 1.17.4.1). Catalysed by ribonucleoside-diphosphate reductase alpha chain: Sbal223_2055; ribonucleoside-diphosphate reductase beta chain: Sbal223_2054.
4. dGDP <=> dGTP. ATP + dGDP <=> ADP + dGTP (R01857, EC 2.7.4.6). Catalysed by nucleoside-diphosphate kinase: Sbal223_1970.
5. New starting compound: CDP => dCDP. dCDP + Thioredoxin disulfide + H2O <=> Thioredoxin + CDP (R02024, EC 1.17.4.1). Catalysed by ribonucleoside-diphosphate reductase alpha chain: Sbal223_2055; ribonucleoside-diphosphate reductase beta chain: Sbal223_2054.
6. dCDP => dCTP. ATP + dCDP <=> ADP + dCTP (R02326, EC 2.7.4.6). Catalysed by nucleoside-diphosphate kinase: Sbal223_1970.
7. New starting compound: UDP => dUDP. dUDP + Thioredoxin disulfide + H2O <=> Thioredoxin + UDP (R02018, EC 1.17.4.1). Catalysed by ribonucleoside-diphosphate reductase alpha chain: Sbal223_2055; ribonucleoside-diphosphate reductase beta chain: Sbal223_2054.
8. dUDP => dUTP. ATP + dUDP <=> ADP + dUTP (R02331, EC 2.7.4.6). Catalysed by nucleoside-diphosphate kinase: Sbal223_1970.

[Reaction sequence 5 (genes listed for only part of it)]
1. AMP => IMP. Reaction R00181. No gene is listed for this step.
2. IMP => Inosine. IMP + H2O <=> Inosine + Orthophosphate (R01126, EC 3.1.3.5). Catalysed by 5'-nucleotidase: Sbal223_1368; 5'-nucleotidase: Sbal223_2551; 5'/3'-nucleotidase: Sbal223_1242; 5'-nucleotidase / UDP-sugar diphosphatase: Sbal223_1760.
3. From the substrate of step 1: AMP => Adenosine. AMP + H2O <=> Adenosine + Orthophosphate (R00183, EC 3.1.3.5). Catalysed by 5'-nucleotidase: Sbal223_1368; 5'-nucleotidase: Sbal223_2551; 5'/3'-nucleotidase: Sbal223_1242; 5'-nucleotidase / UDP-sugar diphosphatase: Sbal223_1760.
4. Adenosine => Inosine. Adenosine + H2O <=> Inosine + Ammonia (R01560, EC 3.5.4.4). Catalysed by adenosine deaminase: Sbal223_4297; purine-nucleoside/S-methyl-5'-thioadenosine phosphorylase / adenosine deaminase: Sbal223_3271.
5. Inosine <=> Hypoxanthine. Inosine + Orthophosphate <=> Hypoxanthine + alpha-D-Ribose 1-phosphate (R01863, EC 2.4.2.1). Catalysed by purine-nucleoside phosphorylase: Sbal223_1292; purine-nucleoside phosphorylase: Sbal223_1143; purine-nucleoside/S-methyl-5'-thioadenosine phosphorylase / adenosine deaminase: Sbal223_3271; purine/pyrimidine-nucleoside phosphorylase: Sbal223_0269.
6. Hypoxanthine => Xanthine. Reaction R01768 or R01769. No gene is listed for this step.
7. Xanthine => Urate. Reaction R02103 or R02107. No gene is listed for this step.

[Reaction sequence 6 (genes listed for only part of it)]
1. GMP => Guanosine. GMP + H2O <=> Guanosine + Orthophosphate (R01227, EC 3.1.3.5). Catalysed by 5'-nucleotidase: Sbal223_1368; 5'-nucleotidase: Sbal223_2551; 5'/3'-nucleotidase: Sbal223_1242; 5'-nucleotidase / UDP-sugar diphosphatase: Sbal223_1760.
2. Guanosine <=> Guanine. Guanosine + Orthophosphate <=> Guanine + alpha-D-Ribose 1-phosphate (R02147, EC 2.4.2.1). Catalysed by purine-nucleoside phosphorylase: Sbal223_1292; purine-nucleoside phosphorylase: Sbal223_1143; purine-nucleoside/S-methyl-5'-thioadenosine phosphorylase / adenosine deaminase: Sbal223_3271; purine/pyrimidine-nucleoside phosphorylase: Sbal223_0269.
3. Guanine => Xanthine. Reaction R01676. No gene is listed for this step.
4. Xanthine => Urate. Reaction R02103 or R02107. No gene is listed for this step.

[Further reactions]
- D-Ribose 5-phosphate => 5-Phospho-alpha-D-ribose 1-diphosphate. ATP + D-Ribose 5-phosphate <=> AMP + 5-Phospho-alpha-D-ribose 1-diphosphate (R01049, EC 2.7.6.1). Catalysed by ribose-phosphate pyrophosphokinase: Sbal223_3550.
- 1-(5'-Phosphoribosyl)-5-amino-4-imidazolecarboxamide <=> 5-Amino-4-imidazolecarboxyamide. 1-(5'-Phosphoribosyl)-5-amino-4-imidazolecarboxamide + Diphosphate <=> 5-Amino-4-imidazolecarboxyamide + 5-Phospho-alpha-D-ribose 1-diphosphate (R04378, EC 2.4.2.7). Catalysed by adenine phosphoribosyltransferase: Sbal223_1768.
- AMP => Adenine. AMP + H2O <=> Adenine + D-Ribose 5-phosphate (R00182, EC 3.2.2.4). Catalysed by pyrimidine/purine-5'-nucleotide nucleosidase: Sbal223_2987.
- Hypoxanthine => IMP. IMP + Diphosphate <=> Hypoxanthine + 5-Phospho-alpha-D-ribose 1-diphosphate (R01132, EC 2.4.2.8). Catalysed by hypoxanthine phosphoribosyltransferase: Sbal223_3521.
- Adenine <=> Deoxyadenosine. Deoxyadenosine + Orthophosphate <=> Adenine + 2-Deoxy-D-ribose 1-phosphate (R02557, EC 2.4.2.1). Catalysed by purine-nucleoside phosphorylase: Sbal223_1292; purine-nucleoside phosphorylase: Sbal223_1143.
- dAMP <=> dADP. ATP + dAMP <=> ADP + dADP (R01547, EC 2.7.4.3). Catalysed by adenylate kinase: Sbal223_1800.
- dAMP <=> Deoxyadenosine. dAMP + H2O <=> Deoxyadenosine + Orthophosphate (R02088, EC 3.1.3.5, 3.1.3.89). Catalysed by 5'-nucleotidase: Sbal223_1368; 5'-nucleotidase: Sbal223_2551; 5'/3'-nucleotidase: Sbal223_1242; 5'-deoxynucleotidase: Sbal223_2249; 5'-nucleotidase / UDP-sugar diphosphatase: Sbal223_1760.
- Deoxyadenosine => Deoxyinosine. Deoxyadenosine + H2O <=> Deoxyinosine + Ammonia (R02556, EC 3.5.4.4). Catalysed by adenosine deaminase: Sbal223_4297.
- Deoxyinosine <=> Hypoxanthine. Deoxyinosine + Orthophosphate <=> Hypoxanthine + 2-Deoxy-D-ribose 1-phosphate (R02748, EC 2.4.2.1). Catalysed by purine-nucleoside phosphorylase: Sbal223_1292; purine-nucleoside phosphorylase: Sbal223_1143.
- AMP <=> Adenine. AMP + Diphosphate <=> Adenine + 5-Phospho-alpha-D-ribose 1-diphosphate (R00190, EC 2.4.2.7). Catalysed by adenine phosphoribosyltransferase: Sbal223_1768.
- Inosine <=> IMP. ATP + Inosine <=> ADP + IMP (R01131, EC 2.7.1.73). Catalysed by inosine kinase: Sbal223_1802.
- Adenosine <=> Adenine. Adenosine + Orthophosphate <=> Adenine + alpha-D-Ribose 1-phosphate (R01561, EC 2.4.2.1). Catalysed by purine-nucleoside phosphorylase: Sbal223_1292; purine-nucleoside phosphorylase: Sbal223_1143; purine-nucleoside/S-methyl-5'-thioadenosine phosphorylase / adenosine deaminase: Sbal223_3271; purine/pyrimidine-nucleoside phosphorylase: Sbal223_0269.
- Xanthine => Xanthosine 5'-phosphate. Xanthosine 5'-phosphate + Diphosphate <=> Xanthine + 5-Phospho-alpha-D-ribose 1-diphosphate (R02142, EC 2.4.2.8). Catalysed by hypoxanthine phosphoribosyltransferase: Sbal223_3521.
- Xanthosine 5'-phosphate => Xanthosine. Xanthosine 5'-phosphate + H2O <=> Xanthosine + Orthophosphate (R02719, EC 3.1.3.5). Catalysed by 5'-nucleotidase: Sbal223_1368; 5'-nucleotidase: Sbal223_2551; 5'/3'-nucleotidase: Sbal223_1242; 5'-nucleotidase / UDP-sugar diphosphatase: Sbal223_1760.
- Xanthosine <=> Xanthine. Xanthosine + Orthophosphate <=> Xanthine + alpha-D-Ribose 1-phosphate (R02297, EC 2.4.2.1). Catalysed by purine-nucleoside phosphorylase: Sbal223_1292; purine-nucleoside phosphorylase: Sbal223_1143; purine/pyrimidine-nucleoside phosphorylase: Sbal223_0269.
- P1,P4-Bis(5'-adenosyl)tetraphosphate => ADP. P1,P4-Bis(5'-adenosyl)tetraphosphate + H2O <=> 2 ADP (R00125, EC 3.6.1.41). Catalysed by bis(5'-nucleosyl)-tetraphosphatase (symmetrical): Sbal223_3315.
- ATP => AMP. ATP + H2O <=> AMP + Diphosphate (R00087, EC 3.6.1.9). Catalysed by nucleoside triphosphate diphosphatase: Sbal223_1235.
- ATP => 3',5'-Cyclic AMP. ATP <=> 3',5'-Cyclic AMP + Diphosphate (R00089, EC 4.6.1.1). Catalysed by adenylate cyclase: Sbal223_3131; adenylate cyclase, class 1: Sbal223_3900; adenylate cyclase, class 2: Sbal223_0901.
- 3',5'-Cyclic AMP => AMP. 3',5'-Cyclic AMP + H2O <=> AMP (R00191, EC 3.1.4.53). Catalysed by 3',5'-cyclic-AMP phosphodiesterase: Sbal223_0809.
- ATP => dATP. ATP + Formate <=> dATP + CO2 + H2O (R11634, EC 1.1.98.6). Catalysed by ribonucleoside-triphosphate reductase (formate): Sbal223_2693.
- GMP <=> Guanosine. ATP + Guanosine <=> ADP + GMP (R01228, EC 2.7.1.73). Catalysed by inosine kinase: Sbal223_1802.
- Guanine => GMP. GMP + Diphosphate <=> Guanine + 5-Phospho-alpha-D-ribose 1-diphosphate (R01229, EC 2.4.2.8). Catalysed by hypoxanthine phosphoribosyltransferase: Sbal223_3521.
- dGTP => dGMP. dGTP + H2O <=> dGMP + Diphosphate (R01855, EC 3.6.1.-). Catalysed by XTP/dITP diphosphohydrolase: Sbal223_1333.
- dGMP <=> Deoxyguanosine. dGMP + H2O <=> Deoxyguanosine + Orthophosphate (R01968, EC 3.1.3.5, 3.1.3.89). Catalysed by 5'-nucleotidase: Sbal223_1368; 5'-nucleotidase: Sbal223_2551; 5'/3'-nucleotidase: Sbal223_1242; 5'-deoxynucleotidase: Sbal223_2249; 5'-nucleotidase / UDP-sugar diphosphatase: Sbal223_1760.
- dGMP <=> dGDP. ATP + dGMP <=> ADP + dGDP (R02090, EC 2.7.4.8). Catalysed by guanylate kinase: Sbal223_0363.
- N6-Succino-2-amino-2'-deoxyadenylate => dZMP. N6-Succino-2-amino-2'-deoxyadenylate <=> dZMP + Fumarate (R12851, EC 4.3.2.2). Catalysed by adenylosuccinate lyase: Sbal223_1871.
- dZMP => dZDP. dZMP + ATP <=> dZDP + ADP (R12852, EC 2.7.4.8). Catalysed by guanylate kinase: Sbal223_0363.
- dZDP => dZTP. dZDP + ATP <=> dZTP + ADP (R12853, EC 2.7.4.6). Catalysed by nucleoside-diphosphate kinase: Sbal223_1970.
- Deoxyguanosine <=> Guanine. Deoxyguanosine + Orthophosphate <=> Guanine + 2-Deoxy-D-ribose 1-phosphate (R01969, EC 2.4.2.1). Catalysed by purine-nucleoside phosphorylase: Sbal223_1292; purine-nucleoside phosphorylase: Sbal223_1143.
- dGTP => Deoxyguanosine. dGTP + H2O <=> Deoxyguanosine + Triphosphate (R01856, EC 3.1.5.1). Catalysed by dGTPase: Sbal223_2250.
- GTP => GMP. GTP + H2O <=> GMP + Diphosphate (R00426, EC 3.6.1.9). Catalysed by nucleoside triphosphate diphosphatase: Sbal223_1235.
- GTP => Guanosine 3'-diphosphate 5'-triphosphate. ATP + GTP <=> AMP + Guanosine 3'-diphosphate 5'-triphosphate (R00429, EC 2.7.6.5). Catalysed by GTP pyrophosphokinase: Sbal223_1225; GTP diphosphokinase / guanosine-3',5'-bis(diphosphate) 3'-diphosphatase: Sbal223_0361.
- Guanosine 3'-diphosphate 5'-triphosphate <=> Guanosine 3',5'-bis(diphosphate). Guanosine 3'-diphosphate 5'-triphosphate + H2O <=> Guanosine 3',5'-bis(diphosphate) + Orthophosphate (R03409, EC 3.6.1.11, 3.6.1.40). Catalysed by exopolyphosphatase / guanosine-5'-triphosphate,3'-diphosphate pyrophosphatase: Sbal223_3875, Sbal223_2456.
- Guanosine 3',5'-bis(diphosphate) <=> GDP. Guanosine 3',5'-bis(diphosphate) + H2O <=> GDP + Diphosphate (R00336, EC 3.1.7.2). Catalysed by GTP diphosphokinase / guanosine-3',5'-bis(diphosphate) 3'-diphosphatase: Sbal223_0361.
- GTP => 3',5'-Cyclic GMP. GTP <=> 3',5'-Cyclic GMP + Diphosphate (R00434, EC 4.6.1.1). Catalysed by adenylate cyclase: Sbal223_3131; adenylate cyclase, class 1: Sbal223_3900; adenylate cyclase, class 2: Sbal223_0901.
- GTP => dGTP. GTP + Formate <=> dGTP + CO2 + H2O (R11633, EC 1.1.98.6). Catalysed by ribonucleoside-triphosphate reductase (formate): Sbal223_2693.
- IDP <=> ITP. ATP + IDP <=> ADP + ITP (R00722, EC 2.7.4.6). Catalysed by nucleoside-diphosphate kinase: Sbal223_1970.
- ITP => IMP. ITP + H2O <=> IMP + Diphosphate (R00720, EC 3.6.1.66). Catalysed by XTP/dITP diphosphohydrolase: Sbal223_1333; nucleoside triphosphate diphosphatase: Sbal223_1235.
- ADP-ribose => D-Ribose 5-phosphate. ADP-ribose + H2O <=> AMP + D-Ribose 5-phosphate (R01054, EC 3.6.1.13, 3.6.1.-). Catalysed by ADP-ribose diphosphatase: Sbal223_0807.
- alpha-D-Ribose 1-phosphate <=> D-Ribose 5-phosphate (R01057, EC 5.4.2.2, 5.4.2.7). Catalysed by phosphoglucomutase: Sbal223_2238; phosphopentomutase: Sbal223_1142.
- XTP => Xanthosine 5'-phosphate. XTP + H2O <=> Xanthosine 5'-phosphate + Diphosphate (R02720, EC 3.6.1.66). Catalysed by XTP/dITP diphosphohydrolase: Sbal223_1333.
- dIDP <=> dITP. ATP + dIDP <=> ADP + dITP (R03530, EC 2.7.4.6). Catalysed by nucleoside-diphosphate kinase: Sbal223_1970.
- dITP => 2'-Deoxyinosine 5'-phosphate. dITP + H2O <=> 2'-Deoxyinosine 5'-phosphate + Diphosphate (R03531, EC 3.6.1.66). Catalysed by XTP/dITP diphosphohydrolase: Sbal223_1333.
- 2',3'-Cyclic AMP => 3'-AMP. 2',3'-Cyclic AMP + H2O <=> 3'-AMP (R03537, EC 3.1.4.16). Catalysed by 2',3'-cyclic-nucleotide 2'-phosphodiesterase / 3'-nucleotidase: Sbal223_1719.
- 3'-AMP => Adenosine. 3'-AMP + H2O <=> Adenosine + Orthophosphate (R01562, EC 3.1.3.6). Catalysed by 2',3'-cyclic-nucleotide 2'-phosphodiesterase / 3'-nucleotidase: Sbal223_1719; 5'/3'-nucleotidase: Sbal223_1242.
- 2',3'-Cyclic GMP => Guanosine 3'-phosphate. 2',3'-Cyclic GMP + H2O <=> Guanosine 3'-phosphate (R05135, EC 3.1.4.16). Catalysed by 2',3'-cyclic-nucleotide 2'-phosphodiesterase / 3'-nucleotidase: Sbal223_1719.
- Guanosine 3'-phosphate => Guanosine. Guanosine 3'-phosphate + H2O <=> Guanosine + Orthophosphate (R02148, EC 3.1.3.6). Catalysed by 2',3'-cyclic-nucleotide 2'-phosphodiesterase / 3'-nucleotidase: Sbal223_1719; 5'/3'-nucleotidase: Sbal223_1242.
- Sulfate => Adenylyl sulfate. ATP + Sulfate <=> Diphosphate + Adenylyl sulfate (R00529, EC 2.7.7.4). Catalysed by sulfate adenylyltransferase subunit 1: Sbal223_0955; sulfate adenylyltransferase subunit 2: Sbal223_0954.
- Adenylyl sulfate => 3'-Phosphoadenylyl sulfate. ATP + Adenylyl sulfate <=> ADP + 3'-Phosphoadenylyl sulfate (R00509, EC 2.7.1.25). Catalysed by adenylylsulfate kinase: Sbal223_0957.

The pathway described above: Purine metabolism - Shewanella baltica OS223
KEGG pathway sbp00230
Class: Metabolism > Nucleotide metabolism

[Modules complete in this genome]
- De novo purine biosynthesis, PRPP + glutamine => IMP (M00048)
- Adenine ribonucleotide biosynthesis, IMP => ADP,ATP (M00049)
- Guanine ribonucleotide biosynthesis, IMP => GDP,GTP (M00050)
- Deoxyribonucleotide biosynthesis, ADP/GDP/CDP/UDP => dATP/dGTP/dCTP/dUTP (M00053)
- PRPP biosynthesis, ribose-5P => PRPP (M00005)
